# Leucine Biosynthesis (SMP0392689)

Organism: Escherichia coli DORA_B_14
Category: Metabolite Pathway / Metabolic
Propagated by homology from SMP0000831

## Summary
Leucine biosynthesis involves a five-step conversion process starting with the valine precursor 2-keto-isovalerate interacting with acetyl-CoA and water through a 2-isopropylmalate synthase resulting in Coenzyme A, hydrogen Ion and 2-isopropylmalic acid. The latter compound reacts with isopropylmalate isomerase which dehydrates the compound resulting in a Isopropylmaleate. This compound reacts with water through a isopropylmalate isomerase resulting in 3-isopropylmalate. This compound interacts with a NAD-driven D-malate / 3-isopropylmalate dehydrogenase results in 2-isopropyl-3-oxosuccinate. This compound interacts spontaneously with hydrogen resulting in the release of carbon dioxide and ketoleucine. Ketoleucine interacts in a reversible reaction with L-glutamic acid through a branched-chain amino-acid aminotransferase resulting in Oxoglutaric acid and L-leucine. L-leucine can then be exported outside the cytoplasm through a transporter: L-amino acid efflux transporter. In the final step, ketoleucine can be catalyzed to form L-leucine by branched-chain amino-acid aminotransferase (IlvE) and tyrosine aminotransferase (TryB). L-Glutamic acid can also be transformed into oxoglutaric acid by these two enzymes. Tyrosine aminotransferase can be suppressed by lecuine, and inhibited by 2-keto-isovarlerate and its end product, tyrosine. 2-ketoisocaproate can not be introduced if 2-keto-isovarlerate inhibit TyrB and IlvE is absent.